# Cardiolipin Biosynthesis CL(8:0/14:0/i-16:0/23:0) (SMP0674727)

Organism: Rattus norvegicus
Category: Metabolite Pathway / Metabolic
Propagated by homology from SMP0230423

## Summary
Cardiolipin (CL) is an important component of the inner mitochondrial membrane where it constitutes about 20% of the total lipid composition. It is essential for the optimal function of numerous enzymes that are involved in mitochondrial energy metabolism (Wikipedia). Cardiolipin biosynthesis occurs mainly in the mitochondria, but there also exists an alternative synthesis route for CDP-diacylglycerol that takes place in the endoplasmic reticulum. This second route may supplement this pathway. All membrane-localized enzymes are coloured dark green in the image. First, dihydroxyacetone phosphate (or glycerone phosphate) from glycolysis is used by the cytosolic enzyme glycerol-3-phosphate dehydrogenase [NAD(+)] to synthesize sn-glycerol 3-phosphate. Second, the mitochondrial outer membrane enzyme glycerol-3-phosphate acyltransferase esterifies an acyl-group to the sn-1 position of sn-glycerol 3-phosphate to form 1-acyl-sn-glycerol 3-phosphate (lysophosphatidic acid or LPA). Third, the enzyme 1-acyl-sn-glycerol-3-phosphate acyltransferase converts LPA into phosphatidic acid (PA or 1,2-diacyl-sn-glycerol 3-phosphate) by esterifying an acyl-group to the sn-2 position of the glycerol backbone. PA is then transferred to the inner mitochondrial membrane to continue cardiolipin synthesis. Fourth, magnesium-dependent phosphatidate cytidylyltransferase catalyzes the conversion of PA into CDP-diacylglycerol. Fifth, CDP-diacylglycerol--glycerol-3-phosphate 3-phosphatidyltransferase synthesizes phosphatidylglycerophosphate (PGP). Sixth, phosphatidylglycerophosphatase and protein-tyrosine phosphatase dephosphorylates PGP to form phosphatidylglycerol (PG). Last, cardiolipin synthase catalyzes the synthesis of cardiolipin by transferring a phosphatidyl group from a second CDP-diacylglycerol to PG. It requires a divalent metal cation cofactor.

## References
PMID 15057822, PMID 22673903, PMID 15489334, PMID 15632090